One subsystem of SRR9274647.asm1 (Gibbons-Lab/2021_microbiome_course_data), a genome-scale metabolic model of an organism or community that the file does not name: 5 reactions and 1 gene.
The model file names no subsystems; reactions are grouped by the subsystem or pathway that their identifiers have in BiGG, VMH, KEGG or MetaCyc, so a group may be only a fragment of its pathway.

reaction | equation | compartment | EC | gene rule | PMID
Acetamide transport, extracellular | Acetamide [extracellular space] => Acetamide [cytosol] | several | - | - | -
Release of biotin across the basolatral membrane | Biotin [cytosol] <=> Biotin [extracellular space] | several | - | k141_12_99 | -
DHPt | 4,5-dihydroxy-2,3-pentanedione [cytosol] => 4,5-dihydroxy-2,3-pentanedione [extracellular space] | several | - | - | -
Fumarate transport via diffusion (reversible) | Fumarate [extracellular space] <=> Fumarate [cytosol] | several | - | - | -
IBTOLt | Isobutanol [cytosol] => Isobutanol [extracellular space] | several | - | - | -

Subsystem: Transport of unknown mechanism